One subsystem of AGORA2 Enterococcus faecalis SF5039, a genome-scale metabolic model of Enterococcus faecalis SF5039, version 2.01: 4 reactions and 2 genes.

- L-Glutamate 5-semialdehyde -> 1-Pyrroline-5-carboxylate + H2O + H+ in the cytosol. L-Glutamate 5-Semialdehyde Dehydratase (Spontaneous), no gene assigned.
- Carbamoyl phosphate + Ornithine <-> L-citrulline + H+ + phosphate in the cytosol. ornithine carbamoyltransferase (EC 2.1.3.3), encoded by 1169252.3.160_21.peg or 1169252.3.2380_21.peg.
- H+ + Ornithine -> CO2 + Putrescine in the cytosol. Ornithine Decarboxylase (EC 4.1.1.17), no gene assigned.
- S-Adenosylmethioninamine + Putrescine -> 5-Methylthioadenosine + H+ + Spermidine in the cytosol. Spermidine Synthase (EC 2.5.1.16), no gene assigned.

Subsystem: Urea cycle